Ubiquinone and other terpenoid-quinone biosynthesis - Vibrio cholerae O1 El Tor FJ147
KEGG pathway vcf00130
Organism: Vibrio cholerae O1 El Tor FJ147 (Prokaryotes > Bacteria > other Gammaproteobacteria > Vibrio)
Derived from the reference map by orthology, which does not show that the pathway is active here.
Class: Metabolism > Metabolism of cofactors and vitamins

[Menaquinone biosynthesis, chorismate (+ polyprenyl-PP) => menaquinol (module M00116, complete in this genome)]
Step 1: Chorismate <=> Isochorismate (R01717, EC 5.4.4.2). Catalysed by isochorismate synthase: IR04_09265; menaquinone-specific isochorismate synthase: IR04_15025.
Step 2: Isochorismate => 2-Succinyl-5-enolpyruvyl-6-hydroxy-3-cyclohexene-1-carboxylate. Isochorismate + 2-Oxoglutarate <=> 2-Succinyl-5-enolpyruvyl-6-hydroxy-3-cyclohexene-1-carboxylate + CO2 (R08165, EC 2.2.1.9). Catalysed by 2-succinyl-5-enolpyruvyl-6-hydroxy-3-cyclohexene-1-carboxylate synthase: IR04_15020.
Step 3: 2-Succinyl-5-enolpyruvyl-6-hydroxy-3-cyclohexene-1-carboxylate => (1R,6R)-6-Hydroxy-2-succinylcyclohexa-2,4-diene-1-carboxylate. 2-Succinyl-5-enolpyruvyl-6-hydroxy-3-cyclohexene-1-carboxylate <=> (1R,6R)-6-Hydroxy-2-succinylcyclohexa-2,4-diene-1-carboxylate + Pyruvate (R08166, EC 4.2.99.20). Catalysed by 2-succinyl-6-hydroxy-2,4-cyclohexadiene-1-carboxylate synthase: IR04_15015.
Step 4: (1R,6R)-6-Hydroxy-2-succinylcyclohexa-2,4-diene-1-carboxylate => 2-Succinylbenzoate. 2-Succinylbenzoate + H2O <=> (1R,6R)-6-Hydroxy-2-succinylcyclohexa-2,4-diene-1-carboxylate (R04031, EC 4.2.1.113). Catalysed by o-succinylbenzoate synthase: IR04_15005.
Step 5: 2-Succinylbenzoate => 2-Succinylbenzoyl-CoA. ATP + 2-Succinylbenzoate + CoA <=> AMP + Diphosphate + 2-Succinylbenzoyl-CoA (R04030, EC 6.2.1.26). Catalysed by o-succinylbenzoate---CoA ligase: IR04_15000.
Step 6: 2-Succinylbenzoyl-CoA <=> 1,4-Dihydroxy-2-naphthoyl-CoA. 2-Succinylbenzoyl-CoA <=> 1,4-Dihydroxy-2-naphthoyl-CoA + H2O (R07263, EC 4.1.3.36). Catalysed by naphthoate synthase: IR04_15010.
Step 7: 1,4-Dihydroxy-2-naphthoyl-CoA => 1,4-Dihydroxy-2-naphthoate. 1,4-Dihydroxy-2-naphthoyl-CoA + H2O <=> 1,4-Dihydroxy-2-naphthoate + CoA (R07262, EC 3.1.2.28). Catalysed by 1,4-dihydroxy-2-naphthoyl-CoA hydrolase: IR04_02455.
Step 8: 1,4-Dihydroxy-2-naphthoate + all-trans-Polyprenyl diphosphate => Demethylmenaquinol. all-trans-Polyprenyl diphosphate + 1,4-Dihydroxy-2-naphthoate <=> Demethylmenaquinol + Diphosphate + CO2 (R10757, EC 2.5.1.74). Catalysed by 1,4-dihydroxy-2-naphthoate polyprenyltransferase: IR04_18420.
Step 9: Demethylmenaquinol => Menaquinol. Demethylmenaquinol + S-Adenosyl-L-methionine <=> Menaquinol + S-Adenosyl-L-homocysteine (R09736, EC 2.1.1.163). Catalysed by demethylmenaquinone methyltransferase / 2-methoxy-6-polyprenyl-1,4-benzoquinol methylase: ubiE (IR04_05350).

[Ubiquinone biosynthesis, prokaryotes, chorismate (+ polyprenyl-PP) => ubiquinol (module M00117, complete in this genome)]
Step 1: Chorismate <=> 4-Hydroxybenzoate. 4-Hydroxybenzoate + Pyruvate <=> Chorismate (R01302, EC 4.1.3.40). Catalysed by chorismate lyase: IR04_05410.
Step 2: 4-Hydroxybenzoate + all-trans-Polyprenyl diphosphate => 4-Hydroxy-3-polyprenylbenzoate. all-trans-Polyprenyl diphosphate + 4-Hydroxybenzoate <=> 4-Hydroxy-3-polyprenylbenzoate + Diphosphate (R05000, EC 2.5.1.39). Catalysed by 4-hydroxybenzoate polyprenyltransferase: ubiA (IR04_05405).
Step 3: 4-Hydroxy-3-polyprenylbenzoate => 2-Polyprenylphenol. 2-Polyprenylphenol + CO2 <=> 4-Hydroxy-3-polyprenylbenzoate (R04985, EC 4.1.1.98). Catalysed by 4-hydroxy-3-polyprenylbenzoate decarboxylase: IR04_06435; flavin prenyltransferase: IR04_17800.
Step 4: 2-Polyprenylphenol => 2-Polyprenyl-6-hydroxyphenol. 2-Polyprenylphenol + NADPH + H+ + Oxygen <=> 2-Polyprenyl-6-hydroxyphenol + NADP+ + H2O (R08768, EC 1.14.13.240). Catalysed by 2-polyprenylphenol 6-hydroxylase: IR04_17455.
Step 5: 2-Polyprenyl-6-hydroxyphenol => 2-Polyprenyl-6-methoxyphenol. 2-Polyprenyl-6-hydroxyphenol + S-Adenosyl-L-methionine <=> 2-Polyprenyl-6-methoxyphenol + S-Adenosyl-L-homocysteine (R08769, EC 2.1.1.222). Catalysed by 2-polyprenyl-6-hydroxyphenyl methylase / 3-demethylubiquinone-9 3-methyltransferase: IR04_11585.
Step 6: 2-Polyprenyl-6-methoxyphenol => 2-Methoxy-6-all-trans-polyprenyl-1,4-benzoquinol. 2-Polyprenyl-6-methoxyphenol + Oxygen <=> 2-Methoxy-6-all-trans-polyprenyl-1,4-benzoquinol + H2O (R12658, EC 1.14.13.-). Catalysed by 2-octaprenyl-6-methoxyphenol hydroxylase: IR04_17460.
Step 7: 2-Methoxy-6-all-trans-polyprenyl-1,4-benzoquinol => 5-Methoxy-2-methyl-3-(all-trans-polyprenyl)benzene-1,4-diol. S-Adenosyl-L-methionine + 2-Methoxy-6-all-trans-polyprenyl-1,4-benzoquinol <=> S-Adenosyl-L-homocysteine + 5-Methoxy-2-methyl-3-(all-trans-polyprenyl)benzene-1,4-diol (R09737, EC 2.1.1.201). Catalysed by demethylmenaquinone methyltransferase / 2-methoxy-6-polyprenyl-1,4-benzoquinol methylase: ubiE.
Step 8: 5-Methoxy-2-methyl-3-(all-trans-polyprenyl)benzene-1,4-diol => 3-Demethylubiquinol. 5-Methoxy-2-methyl-3-(all-trans-polyprenyl)benzene-1,4-diol + Reduced acceptor + Oxygen <=> 3-Demethylubiquinol + Acceptor + H2O (R12067, EC 1.14.99.60). Catalysed by 3-demethoxyubiquinol 3-hydroxylase: ubiF (IR04_10160).
Step 9: 3-Demethylubiquinol => Ubiquinol. S-Adenosyl-L-methionine + 3-Demethylubiquinol <=> S-Adenosyl-L-homocysteine + Ubiquinol (R12657, EC 2.1.1.64). Catalysed by 2-polyprenyl-6-hydroxyphenyl methylase / 3-demethylubiquinone-9 3-methyltransferase: IR04_11585.

[Further reactions]
* Phylloquinone => Phylloquinol. Phylloquinone + NADH + H+ <=> Phylloquinol + NAD+ (R03816, EC 1.6.5.2). Catalysed by NAD(P)H dehydrogenase (quinone): IR04_15930.
* Links 2-Polyprenyl-3-methyl-6-methoxy-1,4-benzoquinone and 2-Polyprenyl-3-methyl-5-hydroxy-6-methoxy-1,4-benzoquinone. 2-Polyprenyl-3-methyl-6-methoxy-1,4-benzoquinone + Reduced acceptor + Oxygen <=> 2-Polyprenyl-3-methyl-5-hydroxy-6-methoxy-1,4-benzoquinone + Acceptor + H2O (R08775, EC 1.14.13.-). Catalysed by 3-demethoxyubiquinol 3-hydroxylase: ubiF.
* Menaquinone => Menaquinol. Menaquinone + H+ + NADH <=> Menaquinol + NAD+ (R02964, EC 1.6.5.2). Catalysed by NAD(P)H dehydrogenase (quinone): IR04_15930.
* 3-(4-Hydroxyphenyl)pyruvate => Homogentisate. 3-(4-Hydroxyphenyl)pyruvate + Oxygen <=> Homogentisate + CO2 (R02521, EC 1.13.11.27). Catalysed by 4-hydroxyphenylpyruvate dioxygenase: IR04_12005.
* 2-Polyprenyl-6-methoxyphenol + Oxygen <=> 2-Polyprenyl-6-methoxy-1,4-benzoquinone + H2O (R08773, EC 1.14.13.-). Catalysed by 2-octaprenyl-6-methoxyphenol hydroxylase: IR04_17460.
* 2-Polyprenyl-6-methoxy-1,4-benzoquinone + S-Adenosyl-L-methionine <=> 2-Polyprenyl-3-methyl-6-methoxy-1,4-benzoquinone + S-Adenosyl-L-homocysteine (R08774). Catalysed by demethylmenaquinone methyltransferase / 2-methoxy-6-polyprenyl-1,4-benzoquinol methylase: ubiE.

[Modules complete in this genome]
* Menaquinone biosynthesis, chorismate (+ polyprenyl-PP) => menaquinol (M00116)
* Ubiquinone biosynthesis, prokaryotes, chorismate (+ polyprenyl-PP) => ubiquinol (M00117)
* Ubiquinone biosynthesis, O2-independent, prokaryotes, chorismate (+ polyprenyl-PP) => ubiquinol (M00989)
